Pathway: Microbial metabolism in diverse environments - Poecilia latipinna (sailfin molly) (part 1 of 2)
KEGG pathway plai01120
Organism: Poecilia latipinna (sailfin molly) (Eukaryotes > Animals > Fishes > other Teleostei)
Derived from the reference map by orthology, which does not show that the pathway is active here.
Class: Pathway map

Pentose phosphate pathway (Pentose phosphate cycle) (module M00004, complete in this genome)
Step 1: beta-D-Glucose 6-phosphate <=> D-Glucono-1,5-lactone 6-phosphate. beta-D-Glucose 6-phosphate + NADP+ <=> D-Glucono-1,5-lactone 6-phosphate + NADPH + H+ (R02736, EC 1.1.1.363, 1.1.1.49). Catalysed by glucose-6-phosphate 1-dehydrogenase: g6pd (106963014). Alternatively: beta-D-Glucose 6-phosphate + NAD+ <=> D-Glucono-1,5-lactone 6-phosphate + NADH + H+ (R10907, EC 1.1.1.363). Catalysed by glucose-6-phosphate 1-dehydrogenase: g6pd.
Step 2: D-Glucono-1,5-lactone 6-phosphate <=> 6-Phospho-D-gluconate. D-Glucono-1,5-lactone 6-phosphate + H2O <=> 6-Phospho-D-gluconate (R02035, EC 3.1.1.31). Catalysed by 6-phosphogluconolactonase: pgls (106946687).
Step 3: 6-Phospho-D-gluconate <=> D-Ribulose 5-phosphate. 6-Phospho-D-gluconate + NADP+ <=> D-Ribulose 5-phosphate + CO2 + NADPH + H+ (R01528, EC 1.1.1.44). Catalysed by 6-phosphogluconate dehydrogenase: pgd (106942696). Alternatively: 6-Phospho-D-gluconate + NAD+ <=> D-Ribulose 5-phosphate + CO2 + NADH + H+ (R10221, EC 1.1.1.343). Catalysed by 6-phosphogluconate dehydrogenase: pgd.
Step 4: D-Ribulose 5-phosphate <=> D-Xylulose 5-phosphate (R01529, EC 5.1.3.1). Catalysed by ribulose-phosphate 3-epimerase: rpe (106947256).
Step 5: From the product of step 3: D-Ribulose 5-phosphate <=> D-Ribose 5-phosphate. D-Ribose 5-phosphate <=> D-Ribulose 5-phosphate (R01056, EC 5.3.1.6). Catalysed by ribose 5-phosphate isomerase A: rpia (106963567).
Step 6: D-Ribose 5-phosphate + D-Xylulose 5-phosphate <=> Sedoheptulose 7-phosphate + D-Glyceraldehyde 3-phosphate. Sedoheptulose 7-phosphate + D-Glyceraldehyde 3-phosphate <=> D-Ribose 5-phosphate + D-Xylulose 5-phosphate (R01641, EC 2.2.1.1). Catalysed by transketolase: tkta (106945204), tkt (106952890), tktb (106959650).
Step 7: Sedoheptulose 7-phosphate + D-Glyceraldehyde 3-phosphate <=> D-Erythrose 4-phosphate + D-Fructose 6-phosphate (R08575, EC 2.2.1.2). Catalysed by transaldolase: taldo1 (106952617).
Step 8: D-Erythrose 4-phosphate + D-Xylulose 5-phosphate <=> D-Fructose 6-phosphate + D-Glyceraldehyde 3-phosphate. D-Fructose 6-phosphate + D-Glyceraldehyde 3-phosphate <=> D-Erythrose 4-phosphate + D-Xylulose 5-phosphate (R01067, EC 2.2.1.1). Catalysed by transketolase: tkta, tkt, tktb.
Step 9: D-Fructose 6-phosphate <=> alpha-D-Glucose 6-phosphate. alpha-D-Glucose 6-phosphate <=> D-Fructose 6-phosphate (R13199, EC 5.3.1.9). Catalysed by glucose-6-phosphate isomerase: gpia (106938894), gpib (106957723).
Step 10: alpha-D-Glucose 6-phosphate <=> beta-D-Glucose 6-phosphate (R02739, EC 5.3.1.9). Catalysed by glucose-6-phosphate isomerase: gpia, gpib.

Reductive pentose phosphate cycle (Calvin cycle) (module M00165, partly present)
Step 1: CO2 + D-Ribulose 1,5-bisphosphate <=> 3-Phospho-D-glycerate. Reaction R00024. No gene is listed for this step.
Step 2: 3-Phospho-D-glycerate <=> 3-Phospho-D-glyceroyl phosphate. ATP + 3-Phospho-D-glycerate <=> ADP + 3-Phospho-D-glyceroyl phosphate (R01512, EC 2.7.2.3). Catalysed by phosphoglycerate kinase: 106937702, 106941925.
Step 3: 3-Phospho-D-glyceroyl phosphate <=> D-Glyceraldehyde 3-phosphate. D-Glyceraldehyde 3-phosphate + Orthophosphate + NAD+ <=> 3-Phospho-D-glyceroyl phosphate + NADH + H+ (R01061, EC 1.2.1.12). Catalysed by glyceraldehyde 3-phosphate dehydrogenase (phosphorylating): 106952227, gapdh (106955760).
Step 4: D-Glyceraldehyde 3-phosphate <=> Glycerone phosphate (R01015, EC 5.3.1.1). Catalysed by triosephosphate isomerase (TIM): tpi1b (106951131), tpi1a (106952236).
Step 5: D-Glyceraldehyde 3-phosphate + Glycerone phosphate <=> D-Fructose 1,6-bisphosphate. D-Fructose 1,6-bisphosphate <=> Glycerone phosphate + D-Glyceraldehyde 3-phosphate (R01068, EC 4.1.2.13). Catalysed by fructose-bisphosphate aldolase, class I: 106934947, aldob (106946862), 106947526, 106947530, aldocb (106955031).
Step 6: D-Fructose 1,6-bisphosphate <=> D-Fructose 6-phosphate. D-Fructose 1,6-bisphosphate + H2O <=> D-Fructose 6-phosphate + Orthophosphate (R00762, EC 3.1.3.11). Catalysed by fructose-1,6-bisphosphatase I: 106962120, fbp2 (106962121), 106963671.
Step 7: D-Fructose 6-phosphate + D-Glyceraldehyde 3-phosphate <=> D-Erythrose 4-phosphate + D-Xylulose 5-phosphate. Reaction R01067 (tkta, tkt, tktb), as in step 8 of module M00004.
Step 8: D-Erythrose 4-phosphate + Glycerone phosphate <=> Sedoheptulose 1,7-bisphosphate. Sedoheptulose 1,7-bisphosphate <=> Glycerone phosphate + D-Erythrose 4-phosphate (R01829, EC 4.1.2.13). Catalysed by fructose-bisphosphate aldolase, class I: 106934947, aldob, 106947526, 106947530, aldocb.
Step 9: From the product of step 7: D-Erythrose 4-phosphate + D-Fructose 6-phosphate <=> Sedoheptulose 7-phosphate + D-Glyceraldehyde 3-phosphate. Reaction R08575 (taldo1), as in step 7 of module M00004.
Step 10: From the product of step 8: Sedoheptulose 1,7-bisphosphate <=> Sedoheptulose 7-phosphate. Reaction R01845. No gene is listed for this step.
Step 11: Sedoheptulose 7-phosphate + D-Glyceraldehyde 3-phosphate <=> D-Ribose 5-phosphate + D-Xylulose 5-phosphate. Reaction R01641 (tkta, tkt, tktb), as in step 6 of module M00004.
Step 12: D-Ribose 5-phosphate <=> D-Ribulose 5-phosphate. Reaction R01056 (rpia), as in step 5 of module M00004.
Step 13: From the product of step 11: D-Xylulose 5-phosphate <=> D-Ribulose 5-phosphate. Reaction R01529 (rpe), as in step 4 of module M00004.
Step 14: D-Ribulose 5-phosphate <=> D-Ribulose 1,5-bisphosphate. Reaction R01523. No gene is listed for this step.

Further reactions
Acetyl-CoA <=> Malonyl-CoA. ATP + Acetyl-CoA + HCO3- <=> ADP + Orthophosphate + Malonyl-CoA (R00742, EC 6.4.1.2). Catalysed by acetyl-CoA carboxylase / biotin carboxylase 2: acacb (106944558); acetyl-CoA carboxylase / biotin carboxylase 1: acaca (106949060).
3-Hydroxypropionyl-CoA <=> Propenoyl-CoA. 3-Hydroxypropionyl-CoA <=> Propenoyl-CoA + H2O (R03045, EC 4.2.1.17). Catalysed by enoyl-CoA hydratase: echs1 (106944804); enoyl-CoA hydratase / 3-hydroxyacyl-CoA dehydrogenase / 3,2-trans-enoyl-CoA isomerase: ehhadh (106963921); enoyl-CoA hydratase / long-chain 3-hydroxyacyl-CoA dehydrogenase: hadhab (106959504).
Propanoyl-CoA <=> (S)-Methylmalonyl-CoA. ATP + Propanoyl-CoA + HCO3- <=> ADP + Orthophosphate + (S)-Methylmalonyl-CoA (R01859, EC 6.4.1.3). Catalysed by propionyl-CoA carboxylase alpha subunit: pcca (106959554); propionyl-CoA carboxylase beta subunit: pccb (106947755).
(S)-Methylmalonyl-CoA <=> (R)-Methylmalonyl-CoA. (R)-Methylmalonyl-CoA <=> (S)-Methylmalonyl-CoA (R02765, EC 5.1.99.1). Catalysed by methylmalonyl-CoA/ethylmalonyl-CoA epimerase: mcee (106957884).
(R)-Methylmalonyl-CoA <=> Succinyl-CoA (R00833, EC 5.4.99.2). Catalysed by methylmalonyl-CoA mutase: mmut (106938018).
Succinate <=> Fumarate. Quinone + Succinate <=> Hydroquinone + Fumarate (R02164, EC 1.3.5.1). Catalysed by succinate dehydrogenase (ubiquinone) flavoprotein subunit: sdha (106964248); succinate dehydrogenase (ubiquinone) iron-sulfur subunit: 106947826, sdhb (106960349); succinate dehydrogenase (ubiquinone) cytochrome b560 subunit: sdhc (106962319); succinate dehydrogenase (ubiquinone) membrane anchor subunit: sdhd (106935004).
Fumarate <=> (S)-Malate. (S)-Malate <=> Fumarate + H2O (R01082, EC 4.2.1.2). Catalysed by fumarate hydratase, class II: fh (106955280).
Crotonoyl-CoA <=> (S)-3-Hydroxybutanoyl-CoA. (S)-3-Hydroxybutanoyl-CoA <=> Crotonoyl-CoA + H2O (R03026, EC 4.2.1.17). Catalysed by enoyl-CoA hydratase: echs1; enoyl-CoA hydratase / 3-hydroxyacyl-CoA dehydrogenase / 3,2-trans-enoyl-CoA isomerase: ehhadh; enoyl-CoA hydratase / long-chain 3-hydroxyacyl-CoA dehydrogenase: hadhab.
(S)-3-Hydroxybutanoyl-CoA <=> Acetoacetyl-CoA. (S)-3-Hydroxybutanoyl-CoA + NAD+ <=> Acetoacetyl-CoA + NADH + H+ (R01975, EC 1.1.1.35). Catalysed by 3-hydroxyacyl-CoA dehydrogenase: hadh (106958169); enoyl-CoA hydratase / 3-hydroxyacyl-CoA dehydrogenase / 3,2-trans-enoyl-CoA isomerase: ehhadh.
Acetoacetyl-CoA <=> Acetyl-CoA. 2 Acetyl-CoA <=> CoA + Acetoacetyl-CoA (R00238, EC 2.3.1.9). Catalysed by acetyl-CoA C-acetyltransferase: acat2 (106936545), acat1 (106951596).
Pyruvate <=> Oxaloacetate. ATP + Pyruvate + HCO3- <=> ADP + Orthophosphate + Oxaloacetate (R00344, EC 6.4.1.1). Catalysed by pyruvate carboxylase: pcxb (106954387).
Oxaloacetate <=> (S)-Malate. (S)-Malate + NAD+ <=> Oxaloacetate + NADH + H+ (R00342, EC 1.1.1.37). Catalysed by malate dehydrogenase: mdh1 (106937062), mdh1ab (106955506); malate dehydrogenase: mdh2 (106939839).
2-Oxoglutarate <=> Isocitrate. Isocitrate + NADP+ <=> 2-Oxoglutarate + CO2 + NADPH + H+ (R00267, EC 1.1.1.42). Catalysed by isocitrate dehydrogenase: idh2 (106953397), idh2 (106953783), idh1 (106957299).
Isocitrate <=> cis-Aconitate. Isocitrate <=> cis-Aconitate + H2O (R01900, EC 4.2.1.3). Catalysed by aconitate hydratase: 106935930, aco1 (106941332), aco2 (106961587).
cis-Aconitate <=> Citrate. Citrate <=> cis-Aconitate + H2O (R01325, EC 4.2.1.3). Catalysed by aconitate hydratase: 106935930, aco1, aco2.
Citrate <=> Acetyl-CoA. ATP + Citrate + CoA <=> ADP + Orthophosphate + Acetyl-CoA + Oxaloacetate (R00352, EC 2.3.3.8). Catalysed by ATP citrate (pro-S)-lyase: 106949824, aclya (106950771).
(2S)-Ethylmalonyl-CoA <=> (2R)-Ethylmalonyl-CoA (R09979, EC 5.1.99.1). Catalysed by methylmalonyl-CoA/ethylmalonyl-CoA epimerase: mcee.
Oxaloacetate + Acetyl-CoA <=> Citrate. Citrate + CoA <=> Acetyl-CoA + H2O + Oxaloacetate (R00351, EC 2.3.3.1). Catalysed by citrate synthase: cs (106936182).
Isocitrate <=> Oxalosuccinate. Isocitrate + NADP+ <=> Oxalosuccinate + NADPH + H+ (R01899, EC 1.1.1.42). Catalysed by isocitrate dehydrogenase: idh2, idh1.
Oxalosuccinate <=> 2-Oxoglutarate. Oxalosuccinate <=> 2-Oxoglutarate + CO2 (R00268, EC 1.1.1.42). Catalysed by isocitrate dehydrogenase: idh2, idh1.
2-Oxoglutarate <=> L-Glutamate. L-Glutamate + NADP+ + H2O <=> 2-Oxoglutarate + Ammonia + NADPH + H+ (R00248, EC 1.4.1.3). Catalysed by glutamate dehydrogenase (NAD(P)+): 106935884, 106948766.
Glutaryl-CoA <=> Crotonoyl-CoA. Glutaryl-CoA + Electron-transferring flavoprotein <=> Crotonoyl-CoA + Reduced electron-transferring flavoprotein + CO2 (R02488, EC 1.3.8.6). Catalysed by glutaryl-CoA dehydrogenase: gcdhb (106949549).
L-2-Aminoadipate <=> 2-Oxoadipate. L-2-Aminoadipate + 2-Oxoglutarate <=> 2-Oxoadipate + L-Glutamate (R01939, EC 2.6.1.39). Catalysed by kynurenine/2-aminoadipate aminotransferase: aadat (106946474).
Glycine <=> L-Serine. 5,10-Methylenetetrahydrofolate + Glycine + H2O <=> Tetrahydrofolate + L-Serine (R00945, EC 2.1.2.1). Catalysed by glycine hydroxymethyltransferase: 106936335, shmt2 (106944908), 106961604, shmt1 (106961605).
L-Serine <=> Hydroxypyruvate. L-Serine + Glyoxylate <=> Hydroxypyruvate + Glycine (R00588, EC 2.6.1.45). Catalysed by alanine-glyoxylate transaminase / serine-glyoxylate transaminase / serine-pyruvate transaminase: agxtb (106934637), agxta (106959721).
Hydroxypyruvate <=> D-Glycerate. D-Glycerate + NAD+ <=> Hydroxypyruvate + NADH + H+ (R01388, EC 1.1.1.81). Catalysed by glyoxylate/hydroxypyruvate reductase: grhpra (106946849), grhprb (106958647).
D-Glycerate <=> 2-Phospho-D-glycerate. D-Glycerate + ATP <=> 2-Phospho-D-glycerate + ADP (R08572, EC 2.7.1.165). Catalysed by glycerate 2-kinase: glyctk (106957314).
2-Phospho-D-glycerate <=> Phosphoenolpyruvate. 2-Phospho-D-glycerate <=> Phosphoenolpyruvate + H2O (R00658, EC 4.2.1.11). Catalysed by enolase 1/2/3: eno1b (106940710), eno2 (106951126), 106952235, eno1a (106953236), eno3 (106958329).
5-Carboxy-2-pentenoyl-CoA <=> (3S)-3-Hydroxyadipyl-CoA. 5-Carboxy-2-pentenoyl-CoA + H2O <=> (3S)-3-Hydroxyadipyl-CoA (R06942, EC 4.2.1.17). Catalysed by enoyl-CoA hydratase: echs1; enoyl-CoA hydratase / 3-hydroxyacyl-CoA dehydrogenase / 3,2-trans-enoyl-CoA isomerase: ehhadh; enoyl-CoA hydratase / long-chain 3-hydroxyacyl-CoA dehydrogenase: hadhab.
(3S)-3-Hydroxyadipyl-CoA <=> 3-Oxoadipyl-CoA. (3S)-3-Hydroxyadipyl-CoA + NAD+ <=> 3-Oxoadipyl-CoA + NADH + H+ (R06941, EC 1.1.1.35). Catalysed by 3-hydroxyacyl-CoA dehydrogenase: hadh; enoyl-CoA hydratase / 3-hydroxyacyl-CoA dehydrogenase / 3,2-trans-enoyl-CoA isomerase: ehhadh.
Oxaloacetate <=> L-Aspartate. L-Aspartate + 2-Oxoglutarate <=> Oxaloacetate + L-Glutamate (R00355, EC 2.6.1.1). Catalysed by aspartate aminotransferase, cytoplasmic: got1 (106947271), 106948743; aspartate aminotransferase, mitochondrial: got2b (106948992).
Pyruvate <=> L-Alanine. L-Alanine + 2-Oxoglutarate <=> Pyruvate + L-Glutamate (R00258, EC 2.6.1.2). Catalysed by alanine transaminase: 106937595, 106937637, si:ch211-217a12.1 (106948841), 106955450, gpt (106958903).
Acetate <=> Acetyl-CoA. ATP + Acetate + CoA <=> AMP + Diphosphate + Acetyl-CoA (R00235, EC 6.2.1.1). Catalysed by acetyl-CoA synthetase: acss2 (106938756), acss1 (106949074), acss2l (106957668).
Formate + Tetrahydrofolate <=> 10-Formyltetrahydrofolate. Tetrahydrofolate + Formate + ATP <=> ADP + Orthophosphate + 10-Formyltetrahydrofolate (R00943, EC 6.3.4.3). Catalysed by methylenetetrahydrofolate dehydrogenase (NADP+) / methenyltetrahydrofolate cyclohydrolase / formyltetrahydrofolate synthetase: mthfd1b (106952296).
10-Formyltetrahydrofolate <=> 5,10-Methenyltetrahydrofolate. 5,10-Methenyltetrahydrofolate + H2O <=> 10-Formyltetrahydrofolate + H+ (R01655, EC 3.5.4.9). Catalysed by methylenetetrahydrofolate dehydrogenase (NADP+) / methenyltetrahydrofolate cyclohydrolase / formyltetrahydrofolate synthetase: mthfd1b.
5,10-Methenyltetrahydrofolate <=> 5,10-Methylenetetrahydrofolate. 5,10-Methylenetetrahydrofolate + NADP+ <=> 5,10-Methenyltetrahydrofolate + NADPH (R01220, EC 1.5.1.5). Catalysed by methylenetetrahydrofolate dehydrogenase (NADP+) / methenyltetrahydrofolate cyclohydrolase / formyltetrahydrofolate synthetase: mthfd1b.
(2R)-3-Sulfolactate <=> 3-Sulfopyruvate. (2R)-3-Sulfolactate + NAD+ <=> 3-Sulfopyruvate + NADH + H+ (R07136, EC 1.1.1.37). Catalysed by malate dehydrogenase: mdh1, mdh1ab; malate dehydrogenase: mdh2.
3-Oxopropanoate <=> Acetyl-CoA. 3-Oxopropanoate + CoA + NAD+ <=> Acetyl-CoA + CO2 + NADH + H+ (R00705, EC 1.2.1.18, 1.2.1.27). Catalysed by malonate-semialdehyde dehydrogenase (acetylating) / methylmalonate-semialdehyde dehydrogenase: 106954547, aldh6a1 (106961562).
3-Oxopropanoate <=> Acetyl-CoA. 3-Oxopropanoate + CoA + NADP+ <=> Acetyl-CoA + CO2 + NADPH + H+ (R00706, EC 1.2.1.18). Catalysed by malonate-semialdehyde dehydrogenase (acetylating) / methylmalonate-semialdehyde dehydrogenase: 106954547, aldh6a1.
Glycerone <=> Glycerone phosphate. ATP + Glycerone <=> ADP + Glycerone phosphate (R01011, EC 2.7.1.29). Catalysed by triose/dihydroxyacetone kinase / FAD-AMP lyase (cyclizing): tkfc (106957675).
D-Fructose 6-phosphate <=> D-Fructose 1,6-bisphosphate. ATP + D-Fructose 6-phosphate <=> ADP + D-Fructose 1,6-bisphosphate (R00756, EC 2.7.1.11). Catalysed by 6-phosphofructokinase 1: pfkpa (106945829), pfkla (106948034), pfkmb (106954427), 106956212, 106960482.
(S)-Malate <=> Pyruvate + CO2. (S)-Malate + NADP+ <=> Pyruvate + CO2 + NADPH + H+ (R00216, EC 1.1.1.40). Catalysed by malate dehydrogenase (oxaloacetate-decarboxylating)(NADP+): me1 (106936483), me3 (106955361).
Sulfate <=> Adenylyl sulfate. ATP + Sulfate <=> Diphosphate + Adenylyl sulfate (R00529, EC 2.7.7.4). Catalysed by 3'-phosphoadenosine 5'-phosphosulfate synthase: 106947672, papss1 (106958170).
Adenylyl sulfate <=> 3'-Phosphoadenylyl sulfate. ATP + Adenylyl sulfate <=> ADP + 3'-Phosphoadenylyl sulfate (R00509, EC 2.7.1.25). Catalysed by 3'-phosphoadenosine 5'-phosphosulfate synthase: 106947672, papss1.
Acetaldehyde <=> Acetate. Acetaldehyde + NAD+ + H2O <=> Acetate + NADH + H+ (R00710, EC 1.2.1.3). Catalysed by aldehyde dehydrogenase (NAD+): 106935123, 106936651, aldh16a1 (106952989); aldehyde dehydrogenase family 9 member A1: aldh9a1a.1 (106936229), aldh9a1b (106954306); aldehyde dehydrogenase family 7 member A1: aldh7a1 (106961790).
Acetaldehyde <=> Acetate. Acetaldehyde + NADP+ + H2O <=> Acetate + NADPH + H+ (R00711, EC 1.2.1.5). Catalysed by aldehyde dehydrogenase (NAD(P)+): aldh3b1 (106935374), aldh3b4 (106944551).
Ethylene oxide <=> Ethylene glycol. Ethylene oxide + H2O <=> Ethylene glycol (R05842, EC 3.3.2.10). Catalysed by soluble epoxide hydrolase / lipid-phosphate phosphatase: ephx2 (106949506).
Glycolate <=> Glyoxylate. Glycolate + NADP+ <=> Glyoxylate + NADPH + H+ (R00465, EC 1.1.1.79). Catalysed by glyoxylate/hydroxypyruvate reductase: grhpra, grhprb.
Glycolate <=> Glyoxylate. Glycolate + Oxygen <=> Glyoxylate + Hydrogen peroxide (R00475, EC 1.1.3.15). Catalysed by (S)-2-hydroxy-acid oxidase: hao2 (106942094), hao1 (106952128).
Succinate <=> Succinyl-CoA. ITP + Succinate + CoA <=> IDP + Orthophosphate + Succinyl-CoA (R00727, EC 6.2.1.4). Catalysed by succinyl-CoA synthetase alpha subunit: suclg1 (106949929); succinyl-CoA synthetase beta subunit: sucla2 (106940792), suclg2 (106957145).
Pyruvate <=> Phosphoenolpyruvate. ATP + Pyruvate <=> ADP + Phosphoenolpyruvate (R00200, EC 2.7.1.40). Catalysed by pyruvate kinase: pkma (106939819), pkmb (106940649), pklr (106957060).
Pyruvate <=> Acetyl-CoA. Pyruvate + CoA + NAD+ <=> Acetyl-CoA + CO2 + NADH + H+ (R00209, EC 1.2.1.104). Catalysed by pyruvate dehydrogenase E1 component subunit alpha: 106934742, pdha1a (106952394); pyruvate dehydrogenase E1 component subunit beta: pdhb (106954480); dihydrolipoyl dehydrogenase: dld (106961302); pyruvate dehydrogenase E2 component (dihydrolipoyllysine-residue acetyltransferase): dlat (106956149).
Succinate semialdehyde <=> Succinate. Succinate semialdehyde + NAD+ + H2O <=> Succinate + NADH + H+ (R00713, EC 1.2.1.24). Catalysed by succinate-semialdehyde dehydrogenase: aldh5a1 (106958837).
Oxaloacetate <=> Phosphoenolpyruvate. GTP + Oxaloacetate <=> GDP + Phosphoenolpyruvate + CO2 (R00431, EC 4.1.1.32). Catalysed by phosphoenolpyruvate carboxykinase (GTP): pck1 (106957076), pck2 (106963429).
Oxaloacetate <=> Phosphoenolpyruvate. ITP + Oxaloacetate <=> IDP + Phosphoenolpyruvate + CO2 (R00726, EC 4.1.1.32). Catalysed by phosphoenolpyruvate carboxykinase (GTP): pck1, pck2.
L-Glutamate <=> 2-Oxoglutarate. L-Glutamate + NAD+ + H2O <=> 2-Oxoglutarate + Ammonia + NADH + H+ (R00243, EC 1.4.1.3). Catalysed by glutamate dehydrogenase (NAD(P)+): 106935884, 106948766.
